Tetracycline biosynthesis in Sideroxydans lithotrophicus (strain ES-1)
Subsystem of Path2Models BMID000000140387, a genome-scale metabolic model of Sideroxydans lithotrophicus (strain ES-1). It holds 1 reaction and 4 genes.
The model assigns no subsystems; reactions are grouped by the KEGG pathway of their KEGG reaction, so a group may be only a fragment of its pathway. Arrows are two-way because the pipeline did not curate directions.

- H(+) + malonyl-CoA(5-) + ADP + phosphate <=> acetyl-CoA(4-) + ATP + bicarbonate in the intracellular. Acetyl-CoA:carbon-dioxide ligase (ADP-forming) (EC 6.4.1.2), encoded by Slit_1405 or Slit_2113 or Slit_2854 or Slit_2856.

Genes: Slit_1405, Slit_2113, Slit_2854, Slit_2856